# Taurine and hypotaurine metabolism - Clostridium perfringens SM101
KEGG pathway cpr00430
Organism: Clostridium perfringens SM101 (Prokaryotes > Bacteria > Clostridia > Clostridium)
Projected from a reference pathway through KEGG orthologs, so not all of it need apply to this organism.
Class: Metabolism > Metabolism of other amino acids

Phosphate acetyltransferase-acetate kinase pathway, acetyl-CoA => acetate (module M00579, complete in this genome):
(1) Acetyl-CoA <=> Acetyl phosphate. Acetyl-CoA + Orthophosphate <=> CoA + Acetyl phosphate (R00230, EC 2.3.1.8). Catalysed by phosphate acetyltransferase: pta (CPR_1696).
(2) Acetyl phosphate <=> Acetate. ATP + Acetate <=> ADP + Acetyl phosphate (R00315, EC 2.7.2.1). Catalysed by acetate kinase: ackA_1 (CPR_0206), ackA_2 (CPR_1695).

Further reactions:
* L-Cysteate => Taurine. L-Cysteate <=> Taurine + CO2 (R01682, EC 4.1.1.15). Catalysed by glutamate decarboxylase: CPR_2029.
* 3-Sulfino-L-alanine => Hypotaurine. 3-Sulfino-L-alanine <=> Hypotaurine + CO2 (R02466, EC 4.1.1.15). Catalysed by glutamate decarboxylase: CPR_2029.

Modules complete in this genome:
* Phosphate acetyltransferase-acetate kinase pathway, acetyl-CoA => acetate (M00579)
